factor 430 biosynthesis in an organism or community that the file does not name
Subsystem of HS (PaulineGHG/aucomana), a genome-scale metabolic model of an organism or community that the file does not name. It holds 3 reactions and 3 genes.

1. siroheme synthase
   S-adenosyl-L-methionine + uroporphyrinogen-III → H+ + S-adenosyl-L-homocysteine + precorrin-1  (cytosol)
   Genes: (CP000802_1_3566) or (CP000802_1_4024) or (CP000802_1_1869)

2. siroheme synthase
   S-adenosyl-L-methionine + precorrin-1 → S-adenosyl-L-homocysteine + precorrin-2  (cytosol)
   Genes: (CP000802_1_4024) or (CP000802_1_1869) or (CP000802_1_3566)

3. siroheme synthase
   NAD+ + precorrin-2 → 2 H+ + sirohydrochlorin + NADH  (cytosol)
   Genes: CP000802_1_3566